A KEGG organism pathway
Organism: Acetobacter pasteurianus IFO 3283-32 (Prokaryotes > Bacteria > Alphaproteobacteria > Acetobacter)
Genes are placed on KEGG's reference pathway by orthology. The organism may not use every step.

## Reactions
* L-Aspartate => 4-Phospho-L-aspartate. ATP + L-Aspartate <=> ADP + 4-Phospho-L-aspartate (R00480, EC 2.7.2.4). Catalysed by aspartate kinase: APA32_11270.
* Sulfate => Adenylyl sulfate. ATP + Sulfate <=> Diphosphate + Adenylyl sulfate (R00529, EC 2.7.7.4). Catalysed by bifunctional enzyme CysN/CysC: APA32_11630; sulfate adenylyltransferase subunit 2: APA32_11620.
* Pyruvate + L-Aspartate 4-semialdehyde => (2S,4S)-4-Hydroxy-2,3,4,5-tetrahydrodipicolinate. L-Aspartate 4-semialdehyde + Pyruvate <=> (2S,4S)-4-Hydroxy-2,3,4,5-tetrahydrodipicolinate + H2O (R10147, EC 4.3.3.7). Catalysed by 4-hydroxy-tetrahydrodipicolinate synthase: APA32_11860.
* (2S,4S)-4-Hydroxy-2,3,4,5-tetrahydrodipicolinate => 2,3,4,5-Tetrahydrodipicolinate. 2,3,4,5-Tetrahydrodipicolinate + NAD+ + H2O <=> (2S,4S)-4-Hydroxy-2,3,4,5-tetrahydrodipicolinate + NADH + H+ (R04198, EC 1.17.1.8). Catalysed by 4-hydroxy-tetrahydrodipicolinate reductase: APA32_02920.
* (2S,4S)-4-Hydroxy-2,3,4,5-tetrahydrodipicolinate => 2,3,4,5-Tetrahydrodipicolinate. 2,3,4,5-Tetrahydrodipicolinate + NADP+ + H2O <=> (2S,4S)-4-Hydroxy-2,3,4,5-tetrahydrodipicolinate + NADPH + H+ (R04199, EC 1.17.1.8). Catalysed by 4-hydroxy-tetrahydrodipicolinate reductase: APA32_02920.

## Other genes on the map
* APA32_00300: aspartate-semialdehyde dehydrogenase [K00133; EC 1.2.1.11]

The pathway described above: Monobactam biosynthesis - Acetobacter pasteurianus IFO 3283-32
KEGG pathway apz00261
Class: Metabolism > Biosynthesis of other secondary metabolites
